Sulfur metabolism in Homo sapiens
Subsystem of model_modified (SysBioChalmers/EnzymeConstrained_humanModels), a genome-scale metabolic model of Homo sapiens. It holds 10 reactions and 11 genes.

reaction | equation | compartment | EC | gene rule | PMID
HMR_3861 | 3-sulfinoalanine + AKG + H+ => 3-sulfinylpyruvic acid + glutamate | cytosol | 2.6.1.1 | GOT1 | -
HMR_3851 | 3-sulfinylpyruvic acid + H2O => H+ + pyruvate + sulfite | cytosol | - | - | -
HMR_3866 | 3-sulfinylpyruvic acid + H2O => H+ + pyruvate + sulfite | mitochondria | - | - | -
Histamine N-Methyltransferase | SAM + THF => 5-methyl-THF + SAH | cytosol | 2.1.1.8 | HNMT | -
HMR_4187 | H2O + PAPS => adenylyl sulfate + Pi | cytosol | 3.1.3.7 | BPNT2 or BPNT1 | 10224133
HMR_4188 | PAPS <=> activated sulphur + PAP | cytosol | - | - | -
HMR_4084 | H2O + PAP => AMP + Pi | cytosol | 3.1.3.7 | BPNT2 or BPNT1 | 10224133
S-Adenosyl-L-Methionine:Sarcosine N-Methyltransferase | dimethylglycine + H+ + SAH => SAM + sarcosine | cytosol | 1.5.8.4 | SARDH or DMGDH | -
HMR_4840 | H2O + H2S2O3 => 2 H+ + H2S + sulfate | cytosol | 1.1.1.50 | AKR1C4 | -
HMR_4842 | H+ + SAM => activated methyl group + SAH | cytosol | 1.2.1.5 | ALDH3B1 or ALDH3A1 or ALDH3B2 or ALDH1A3 | -